Ascorbate and aldarate metabolism - Sulfurospirillum diekertiae ACSTCE
KEGG pathway sult00053
Organism: Sulfurospirillum diekertiae ACSTCE (Prokaryotes > Bacteria > Campylobacterota > Sulfurospirillum)
The steps and any description are KEGG's general ones. This genome's genes are matched to them by orthology.
Only part of this genome's gene assignments is listed here.
Class: Metabolism > Carbohydrate metabolism

Reactions
* D-Glucuronolactone <=> D-Glucarate. D-Glucuronolactone + NAD+ + 2 H2O <=> D-Glucarate + NADH + H+ (R02957, EC 1.2.1.3). Catalysed by aldehyde dehydrogenase (NAD+): FA592_08015.
* 2,5-Dioxopentanoate <=> 2-Oxoglutarate. 2,5-Dioxopentanoate + NADP+ + H2O <=> 2-Oxoglutarate + NADPH + H+ (R00264, EC 1.2.1.3). Catalysed by aldehyde dehydrogenase (NAD+): FA592_08015.
